Model Exported from COBRA Toolbox (emilpaulitz/PCM): MetaCyc:L-proline biosynthesis III (from L-ornithine)
Organism: an organism or community that the file does not name
4 reactions.

1. L-ornithine:2-oxo-acid aminotransferase, EC 2.6.1.13
   alpha-Ketoglutarate, 2-Oxoglutarate + L-Ornithine + H+, proton + 0.448643 prot_standard -> Glutamate + L-glutamic  (chloroplast)
   Note: Evidence and GPR from Uniprot or BRENDA

2. L-ornithine:2-oxo-acid aminotransferase (reversible), EC 2.6.1.13
   Glutamate + L-glutamic + 0.448643 prot_standard -> alpha-Ketoglutarate, 2-Oxoglutarate + L-Ornithine + H+, proton  (chloroplast)
   Note: Evidence and GPR from Uniprot or BRENDA

3. (spontaneous) (reversible)
   H2O, water + H+, proton + (S)-1-pyrroline-5-carboxylate -> L-glutamic  (chloroplast)

4. (spontaneous)
   L-glutamic -> H2O, water + H+, proton + (S)-1-pyrroline-5-carboxylate  (chloroplast)